One subsystem of 2702.523 (emmamglass/bacterialvaginosis_interactions), a genome-scale metabolic model of Gardnerella vaginalis: 6 reactions and 11 genes.
The model file names no subsystems; reactions are grouped by the subsystem or pathway that their identifiers have in BiGG, VMH, KEGG or MetaCyc, so a group may be only a fragment of its pathway.
The model names genes by KEGG entries, such as art:Arth_0580. These are probably homologs, not this organism's own genes.

1. Hexokinase, EC 2.7.1.1, 2.7.1.2
   ATP + D-Glucose <=> D-glucose-6-phosphate + ADP + H+  (cytosol)
   Genes: art:Arth_0580 or tto:Thethe_01622 or gvg:HMPREF0421_20897 or pmo:Pmob_0855 or cth:Cthe_0390 or gvh:HMPREF9231_0053

2. Dttp:Alpha-D-Glucose-1-Phosphate Thymidylyltransferase, EC 2.7.7.24
   TTP + Glucose-1-phosphate <=> PPi + dTDPglucose  (cytosol)
   Genes: gvg:HMPREF0421_20399

3. Dtdp-Glucose 4,6-Dehydratase, EC 4.2.1.46
   dTDPglucose => dTDP-4-oxo-6-deoxy-D-glucose + H2O  (cytosol)
   Genes: gvh:HMPREF9231_1155

4. dTDP-4-dehydro-6-deoxy-D-glucose 3,5-epimerase, EC 5.1.3.13
   dTDP-4-oxo-6-deoxy-D-glucose <=> dTDP-4-oxo-L-rhamnose  (cytosol)
   Genes: mhos:CXR34_13810

5. 1D-myo-inositol-3-phosphate lyase (isomerizing), EC 5.5.1.4
   6-O-phosphonato-alpha-D-glucopyranose => Inositol 3-phosphate  (cytosol)
   Genes: gvh:HMPREF9231_1287

6. Myo-Inositol-1(Or 4)-Monophosphatase, EC 3.1.3.25
   H2O + Inositol 3-phosphate => Phosphate + L-Inositol  (cytosol)
   Genes: gvg:HMPREF0421_20796

Genes: art:Arth_0580, tto:Thethe_01622, gvg:HMPREF0421_20897, pmo:Pmob_0855, cth:Cthe_0390, gvh:HMPREF9231_0053, gvh:HMPREF9231_1155, gvg:HMPREF0421_20399, gvh:HMPREF9231_1287, gvg:HMPREF0421_20796, mhos:CXR34_13810

Subsystem: Streptomycin biosynthesis